AGORA2 Ureaplasma urealyticum serovar 9 str ATCC 33175, a genome-scale metabolic model of Ureaplasma urealyticum serovar 9 str ATCC 33175: subsystems with one or two reactions

Aminosugar metabolism
- N-acetyl-D-mannosamine 6-phosphate(2-) + H2O + Phosphoenolpyruvate => N-Acetylneuraminate 9-phosphate + phosphate in the cytosol. N-Acetylneuraminate 9-Phosphate Pyruvate-Lyase (Pyruvate-Phosphorylating) (EC 2.5.1.57), encoded by WP_004025944.1.
- N-acetyl-D-mannosamine + H2O + Phosphoenolpyruvate => N-acetylneuraminate + phosphate in the cytosol. N-acetylneuraminate synthase (EC 2.5.1.56, 4.1.3.19), encoded by WP_004025944.1.

Alanine and aspartate metabolism
- L-aspartate + ATP + Ammonium => AMP + L-asparagine + H+ + Diphosphate in the cytosol. asparagine synthetase (EC 6.3.1.1), encoded by 550773.4.548.peg.

Atrazine degradation
- Biuret + H2O <=> Allophanate + Ammonium in the cytosol. biuret amidohydrolase, encoded by UUR9_RS02720 or UUR9_RS00815 or WP_004026226.1 or WP_004026185.1.
- Biuret + H2O + H+ <=> CO2 + Ammonium + Urea in the cytosol. Biuret amidohydrolase, encoded by WP_004026226.1 or UUR9_RS00815 or UUR9_RS02720 or WP_004026185.1.

Terpenoid backbone biosynthesis
- 4-(cytidine 5-diphospho)-2-C-methyl-D-erythritol + ATP => 2-phospho-4-(cytidine 5-diphospho)-2-C-methyl-D-erythritol + ADP + H+ in the cytosol. 4-(cytidine 5-diphospho)-2-C-methyl-D-erythritol kinase (EC 2.7.1.148), encoded by UUR9_RS00625.
- H2O + O2 + Prenyl-L-cysteine => L-cysteine + Hydrogen peroxide + Prenal in the cytosol. S-prenyl-L-cysteine:oxygen oxidoreductase, encoded by WP_004025686.1.

Beta-alanine metabolism
- beta-Alanopine + H2O + NAD+ <=> beta-alanine + H+ + NADH + Pyruvate in the cytosol. N-(D-1-carboxyethyl)-beta-alanine:NAD+ oxidoreductase(beta-alanine-forming), encoded by WP_004026355.1 or UUR9_RS02405.

Drug metabolism
- Gemcitabine + H2O + H+ => 2,2-Difluorodeoxyuridine + Ammonium in the cytosol. Cytidine Deaminase (Gemcitabine), encoded by 550773.4.630.peg.

Nitrogen metabolism
- 6 Oxidized ferredoxin + 4 H2O + 2 Ammonium <=> 6 Reduced ferredoxin + 4 H+ + 2 Nitrite in the cytosol. Ferredoxin--nitrite reductase (EC 1.7.7.1), no gene assigned.

Starch and sucrose metabolism
- 3-Phospho-D-glyceroyl phosphate + D-Glucose 1-phosphate <=> 3-Phospho-D-glycerate + Alpha-D-Glucose 1,6-bisphosphate in the cytosol. 3 phospho D glyceroyl phosphate alpha D glucose 1 phosphate 6 phosphotransferase, encoded by UUR9_RS02160 or WP_004025669.1.
- 2 Sucrose <=> 1F-beta-D-Fructosylsucrose + D-glucose in the cytosol. Sucrose:sucrose 1F-beta-D-fructosyltransferase, encoded by WP_004025729.1 or UUR9_RS01565.

Glutamate metabolism
- ATP + L-glutamate + H+ <=> ADP + L-Glutamyl 1-phosphate in the cytosol. ATP:L-glutamate 1-phosphotransferase, encoded by UUR9_RS01580 or WP_004025993.1.
- L-glutamate + H2O + NADP+ <=> 2-Oxoglutarate + H+ + NADPH + Ammonium in the cytosol. glutamate dehydrogenase (NADP) (EC 1.4.1.4), no gene assigned.

Urea cycle
- L-Glutamate 5-semialdehyde => 1-Pyrroline-5-carboxylate + H2O + H+ in the cytosol. L-Glutamate 5-Semialdehyde Dehydratase (Spontaneous), no gene assigned.

Glycine, serine, alanine, and threonine metabolism
- L-serine + 5,6,7,8-Tetrahydrofolate <=> Glycine + H2O + 5,10-Methylenetetrahydrofolate in the cytosol. Glycine Hydroxymethyltransferase, Reversible (EC 2.1.2.1), no gene assigned.
- H2O + NAD+ + L-threonine => Acetate + Glycine + 2 H+ + NADH in the cytosol. Threonine dehydrogenase, no gene assigned.

Glyoxylate and dicarboxylate metabolism
- Oxidized ferredoxin + 2 L-glutamate <=> 2-Oxoglutarate + Reduced ferredoxin + L-glutamine in the cytosol. glu-L[c]:ferredoxin oxidoreductase (transaminating) (EC 1.4.7.1), no gene assigned.
- 2-phosphonatoglycolate(3-) + H2O => glycolate + phosphate in the cytosol. Phosphoglycolate Phosphatase (EC 3.1.3.18), encoded by WP_016828993.1 or UUR9_RS02400.

Pentose and glucuronate interconversions
- ATP + D-Galacturonate <=> ADP + D-Galacturonate 1-phosphate in the cytosol. ATP:D-galacturonate 1-phosphotransferase, encoded by UUR9_RS01885 or WP_004026048.1.
- L-Ribulose 5-phosphate <=> L-Xylulose 5-phosphate in the cytosol. L-ribulose-5-phosphate 3-epimerase (EC 5.1.3.22, 5.-.-.-), encoded by 550773.4.511_38.peg.

tRNA Charging
- ATP + L-glutamate + tRNA (Glu) => AMP + L-Glutamyl-tRNA(Glu) + Diphosphate in the cytosol. Glutamyl-tRNA synthetase (EC 6.1.1.17), encoded by UUR9_RS00630.

Arachidonic acid metabolism
- 5(S)-HPETE(1-) + 2 Reduced glutathione => 5(S)-HETE + Oxidized glutathione + H2O in the cytosol. Glutathione Peroxidase (EC 1.11.1.9), encoded by WP_004025630.1.

Bile acid synthesis
- 3a,7a-Dihydroxy-5b-24-oxocholestanoyl-CoA + CoA => chenodeoxycholoyl coenzyme a + Propanoyl-CoA in the cytosol. Propanoyl Coenzyme A C-Acyltransferase cytosolic, encoded by WP_004025697.1.

Lipopolysaccharide biosynthesis
- CTP + 3-Deoxy-D-manno-2-octulosonate => CMP-3-deoxy-D-manno-octulosonate + Diphosphate in the cytosol. 3-deoxy-manno-octulosonate cytidylyltransferase (EC 2.7.7.38), encoded by UUR9_RS03080 or WP_004026051.1.

Histone phosphorylation
- ATP + Protein histidine => ADP + H+ + Protein N-pros-phosphohistidine in the cytosol. ATP:protein-L-histidine N(pi)-phosphotransferase, encoded by WP_004026825.1 or UUR9_RS01100.

Vitamin B6 metabolism
- Glyceraldehyde 3-phosphate + L-glutamine + D-ribulose 5-phosphate(2-) => L-glutamate + 3 H2O + H+ + phosphate + Pyridoxal 5-phosphate in the cytosol. Pyridoxine biosynthesis glutamine amidotransferase (EC 2.4.2.-), no gene assigned.

Oxidative phosphorylation
- H2O + Diphosphate => H+ + 2 phosphate in the cytosol. Inorganic Diphosphatase (EC 3.6.1.1), encoded by WP_004026197.1 or UUR9_RS01790.

Nucleotide sugar metabolism
- ATP + alpha-D-Ribose 5-phosphate <=> ADP + H+ + D-Ribose 1,5-bisphosphate in the cytosol. ATP:D-ribose-5-phosphate 1-phosphotransferase, encoded by UUR9_RS00655 or WP_004025969.1.

ROS detoxification
- Hydrogen peroxide + Reduced thioredoxin => 2 H2O + Oxidized thioredoxin in the cytosol. hydrogen peroxide reductase (thioredoxin) (EC 1.11.1.7), encoded by UUR9_RS00680.

Others
- ATP + Dephospho-CoA + H+ <=> Adenine + 2-(5-triphosphoribosyl)-3-dephospho-CoA in the cytosol. triphosphoribosyl-dephospho-CoA synthase, encoded by UUR9_RS02390 or WP_004026150.1.